# Cardiolipin Biosynthesis CL(18:2(9Z,12Z)/20:4(5Z,8Z,11Z,14Z)/22:1(13Z)/22:1(13Z)) (SMP0099824, PW100847)

Organism: Drosophila melanogaster
Category: Metabolite Pathway / Metabolic

## Summary
Cardiolipin (CL) is an important component of the inner mitochondrial membrane where it constitutes about 20% of the total lipid composition. It is essential for the optimal function of numerous enzymes that are involved in mitochondrial energy metabolism (Wikipedia). Cardiolipin biosynthesis occurs mainly in the mitochondria, but there also exists an alternative synthesis route for CDP-diacylglycerol that takes place in the endoplasmic reticulum. This second route may supplement this pathway. All membrane-localized enzymes are coloured dark green in the image. First, dihydroxyacetone phosphate (or glycerone phosphate) from glycolysis is used by the cytosolic enzyme glycerol-3-phosphate dehydrogenase [NAD(+)] to synthesize sn-glycerol 3-phosphate. Second, the mitochondrial outer membrane enzyme glycerol-3-phosphate acyltransferase esterifies an acyl-group to the sn-1 position of sn-glycerol 3-phosphate to form 1-acyl-sn-glycerol 3-phosphate (lysophosphatidic acid or LPA). Third, the enzyme 1-acyl-sn-glycerol-3-phosphate acyltransferase converts LPA into phosphatidic acid (PA or 1,2-diacyl-sn-glycerol 3-phosphate) by esterifying an acyl-group to the sn-2 position of the glycerol backbone. PA is then transferred to the inner mitochondrial membrane to continue cardiolipin synthesis. Fourth, magnesium-dependent phosphatidate cytidylyltransferase catalyzes the conversion of PA into CDP-diacylglycerol. Fifth, CDP-diacylglycerol--glycerol-3-phosphate 3-phosphatidyltransferase synthesizes phosphatidylglycerophosphate (PGP). Sixth, phosphatidylglycerophosphatase and protein-tyrosine phosphatase dephosphorylates PGP to form phosphatidylglycerol (PG). Last, cardiolipin synthase catalyzes the synthesis of cardiolipin by transferring a phosphatidyl group from a second CDP-diacylglycerol to PG. It requires a divalent metal cation cofactor.

## Reactions and transport
1. NADH + Dihydroxyacetone phosphate + Hydrogen Ion => NAD + Glycerol 3-phosphate; enzyme: Glycerol-3-phosphate dehydrogenase [NAD(+)], cytoplasmic (Gpdh)
2. Linoleoyl-CoA + Glycerol 3-phosphate => Coenzyme A + LPA(18:2(9Z,12Z)/0:0); enzyme: BcDNA.GH07066 (mino)
3. Arachidonyl-CoA + LPA(18:2(9Z,12Z)/0:0) => Coenzyme A + PA(18:2(9Z,12Z)/20:4(5Z,8Z,11Z,14Z)); enzyme: 1-acyl-sn-glycerol-3-phosphate acyltransferase (Agpat1)
4. Transport: PA(18:2(9Z,12Z)/20:4(5Z,8Z,11Z,14Z)) [Mitochondrial Outer Membrane] => PA(18:2(9Z,12Z)/20:4(5Z,8Z,11Z,14Z)) [Mitochondrial Inner Membrane]
5. Cytidine triphosphate + PA(18:2(9Z,12Z)/20:4(5Z,8Z,11Z,14Z)) => CDP-DG(18:2(9Z,12Z)/20:4(5Z,8Z,11Z,14Z)) + Pyrophosphate; enzyme: Phosphatidate cytidylyltransferase (CdsA-RA); EC 2.7.7.41
6. CDP-DG(18:2(9Z,12Z)/20:4(5Z,8Z,11Z,14Z)) + Glycerol 3-phosphate => Cytidine monophosphate + PGP(18:2(9Z,12Z)/20:4(5Z,8Z,11Z,14Z)); enzyme: CDP-diacylglycerol--glycerol-3-phosphate 3-phosphatidyltransferase (PL D); EC 2.7.8.5
7. Water + PGP(18:2(9Z,12Z)/20:4(5Z,8Z,11Z,14Z)) => PG(18:2(9Z,12Z)/20:4(5Z,8Z,11Z,14Z)) + Phosphate; enzyme: Phosphatidylglycerophosphatase and protein-tyrosine phosphatase 1 (PTPMT1)
8. CDP-DG(22:1(13Z)/22:1(13Z)) + PG(18:2(9Z,12Z)/20:4(5Z,8Z,11Z,14Z)) => Cytidine monophosphate + CL(18:2(9Z,12Z)/20:4(5Z,8Z,11Z,14Z)/22:1(13Z)/22:1(13Z)); enzyme: Probable cardiolipin synthase (CMP-forming) (CLS)

## Linked pathways
Glycolysis via Dihydroxyacetone phosphate

## Proteins
Phosphatidate cytidylyltransferase (CdsA-RA, B6IDT4); BcDNA.GH07066 (mino, Q9Y137); 1-acyl-sn-glycerol-3-phosphate acyltransferase (Agpat1, Q9VYJ4); Glycerol-3-phosphate dehydrogenase [NAD(+)], cytoplasmic (Gpdh, Q9VML0); CDP-diacylglycerol--glycerol-3-phosphate 3-phosphatidyltransferase (PL D, Q9VE36); Phosphatidylglycerophosphatase and protein-tyrosine phosphatase 1 (PTPMT1, Q9VCI6); Probable cardiolipin synthase (CMP-forming) (CLS, Q9VBN4)

## Metabolites
Arachidonyl-CoA; CDP-DG(18:2(9Z,12Z)/20:4(5Z,8Z,11Z,14Z)); CDP-DG(22:1(13Z)/22:1(13Z)); CL(18:2(9Z,12Z)/20:4(5Z,8Z,11Z,14Z)/22:1(13Z)/22:1(13Z)); Coenzyme A; Cytidine monophosphate; Cytidine triphosphate; Dihydroxyacetone phosphate; Glycerol 3-phosphate; Hydrogen Ion; LPA(18:2(9Z,12Z)/0:0); Linoleoyl-CoA; NAD; NADH; PA(18:2(9Z,12Z)/20:4(5Z,8Z,11Z,14Z)); PG(18:2(9Z,12Z)/20:4(5Z,8Z,11Z,14Z)); PGP(18:2(9Z,12Z)/20:4(5Z,8Z,11Z,14Z)); Phosphate; Pyrophosphate; Water

## References
PMID 21676256, PMID 22409430, PMID 21985965, PMID 10731132, PMID 12537568, PMID 12537572